Path2Models BMID000000141824: Tyrosine metabolism
Organism: Campylobacter concisus (strain 13826)
4 reactions and 3 genes.
The model assigns no subsystems; reactions are grouped by the KEGG pathway of their KEGG reaction, so a group may be only a fragment of its pathway. Arrows are two-way because the pipeline did not curate directions.

1. L-tyrosine:2-oxoglutarate aminotransferase, EC 2.6.1.1, 2.6.1.5, 2.6.1.57, 2.6.1.9
   2-oxoglutarate + L-tyrosine zwitterion <=> 3-(4-hydroxyphenyl)pyruvate + L-glutamate  (intracellular)
   Genes: CCC13826_1274 or CCC13826_1590
   KEGG R00734

2. L-Tyrosine:oxygen oxidoreductase (deaminating), EC 1.4.3.2
   H(+) + H2O + dioxygen + L-tyrosine zwitterion <=> H(+) + NH4(+) + 3-(4-hydroxyphenyl)pyruvate + hydrogen peroxide  (intracellular)
   Genes: CCC13826_1274 or CCC13826_1590
   KEGG R00729

3. L-tyrosine:pyruvate aminotransferase, EC 2.6.1.58
   pyruvate + L-tyrosine zwitterion <=> 3-(4-hydroxyphenyl)pyruvate + L-alanine zwitterion  (intracellular)
   Genes: CCC13826_1274 or CCC13826_1590
   KEGG R09254

4. R04777, EC 2.3.1.-
   H(+) + CoA + p-Hydroxyphenylacetylglycine <=> glycine + 4-Hydroxyphenylacetyl-CoA  (intracellular)
   Genes: CCC13826_1515
   KEGG R04777

Genes: CCC13826_1274, CCC13826_1590, CCC13826_1515